# Cardiolipin Biosynthesis CL(10:0/i-22:0/i-24:0/a-25:0) (SMP0182410, PW184102)

Organism: Homo sapiens
Category: Metabolite Pathway / Metabolic

## Summary
Cardiolipin (CL) is an important component of the inner mitochondrial membrane where it constitutes about 20% of the total lipid composition. It is essential for the optimal function of numerous enzymes that are involved in mitochondrial energy metabolism (Wikipedia). Cardiolipin biosynthesis occurs mainly in the mitochondria, but there also exists an alternative synthesis route for CDP-diacylglycerol that takes place in the endoplasmic reticulum. This second route may supplement this pathway. All membrane-localized enzymes are coloured dark green in the image. First, dihydroxyacetone phosphate (or glycerone phosphate) from glycolysis is used by the cytosolic enzyme glycerol-3-phosphate dehydrogenase [NAD(+)] to synthesize sn-glycerol 3-phosphate. Second, the mitochondrial outer membrane enzyme glycerol-3-phosphate acyltransferase esterifies an acyl-group to the sn-1 position of sn-glycerol 3-phosphate to form 1-acyl-sn-glycerol 3-phosphate (lysophosphatidic acid or LPA). Third, the enzyme 1-acyl-sn-glycerol-3-phosphate acyltransferase converts LPA into phosphatidic acid (PA or 1,2-diacyl-sn-glycerol 3-phosphate) by esterifying an acyl-group to the sn-2 position of the glycerol backbone. PA is then transferred to the inner mitochondrial membrane to continue cardiolipin synthesis. Fourth, magnesium-dependent phosphatidate cytidylyltransferase catalyzes the conversion of PA into CDP-diacylglycerol. Fifth, CDP-diacylglycerol--glycerol-3-phosphate 3-phosphatidyltransferase synthesizes phosphatidylglycerophosphate (PGP). Sixth, phosphatidylglycerophosphatase and protein-tyrosine phosphatase dephosphorylates PGP to form phosphatidylglycerol (PG). Last, cardiolipin synthase catalyzes the synthesis of cardiolipin by transferring a phosphatidyl group from a second CDP-diacylglycerol to PG. It requires a divalent metal cation cofactor.

## Proteins
Glycerol-3-phosphate dehydrogenase [NAD(+)], cytoplasmic (GPD1, P21695); 1-Acyl-sn-glycerol-3-phosphate acyltransferase epsilon (AGPAT5, Q9NUQ2); Phosphatidate cytidylyltransferase 2 (CDS2, O95674); CDP-diacylglycerol--glycerol-3-phosphate 3-phosphatidyltransferase, mitochondrial (PGS1, Q32NB8); Phosphatidylglycerophosphatase and protein-tyrosine phosphatase 1 (PTPMT1, Q8WUK0); Cardiolipin synthase (CRLS1, Q9UJA2); Glycerol-3-phosphate acyltransferase

## Genes in the diagram
GPAM

## Metabolites
CDP-DG(i-24:0/a-25:0); Coenzyme A; Cytidine monophosphate; Cytidine triphosphate; Decanoyl-CoA; Dihydroxyacetone phosphate; Glycerol 3-phosphate; Hydrogen Ion; Isodocosanoyl-CoA; LysoPA(10:0/0:0); NAD; NADH; PA(10:0/i-22:0); PG(16:0/16:0); Phosphate; Pyrophosphate; Water

## Reactions among these elements
1. Dihydroxyacetone phosphate + NADH => Glycerol 3-phosphate + NAD; catalyst: Glycerol-3-phosphate dehydrogenase [NAD(+)], cytoplasmic (GPD1)
2. Decanoyl-CoA + Glycerol 3-phosphate => Coenzyme A + LysoPA(10:0/0:0); catalyst: Glycerol-3-phosphate acyltransferase (GPAM), glycerol-3-phosphate acyltransferase
3. LysoPA(10:0/0:0) + Isodocosanoyl-CoA => Coenzyme A + PA(10:0/i-22:0); catalyst: 1-Acyl-sn-glycerol-3-phosphate acyltransferase epsilon

## References
PMID 16678169, PMID 21173190, PMID 22409430, PMID 18238778, PMID 16460752, PMID 24549054, PMID 7772607, PMID 14702039, PMID 17974005